One subsystem of AGORA2 Acinetobacter baumannii ABNIH19, a genome-scale metabolic model of Acinetobacter baumannii ABNIH19, version 2.01: 10 reactions and 16 genes.

reaction | equation | compartment | EC | gene rule | PMID
4-hydroxy-tetrahydrodipicolinate synthase | L-Aspartate 4-semialdehyde + Pyruvate ⇌ 4-hydroxy-tetrahydrodipicolinate + H2O + H+ | cytosol | - | 1094483.3.1771.peg or 1094483.3.2316.peg or 1094483.3.2903.peg | -
4-hydroxy-tetrahydrodipicolinate reductase | 4-hydroxy-tetrahydrodipicolinate + H+ + NADH ⇌ H2O + NAD+ + 2,3,4,5-Tetrahydrodipicolinate | cytosol | - | 1094483.3.1748.peg | -
tetrahydrodipicolinate succinylase | H2O + Succinyl-CoA + 2,3,4,5-Tetrahydrodipicolinate → CoA + N-Succinyl-2-L-amino-6-oxoheptanedioate | cytosol | 2.3.1.117 | 1094483.3.667.peg | -
succinyldiaminopimelate transaminase | 2-Oxoglutarate + N-Succinyl-LL-2,6-diaminoheptanedioate ⇌ L-glutamate + N-Succinyl-2-L-amino-6-oxoheptanedioate | cytosol | 2.6.1.17 | 1094483.3.1035_9.peg | -
Acetyl-L,L-diaminopimelate aminotransferase | 2-Oxoglutarate + N6-Acetyl-LL-2,6-diaminoheptanedioate ⇌ N Acetyl L 2 amino 6 oxopimelate + L-glutamate | cytosol | 2.6.1.- | 1094483.3.2201.peg or 1094483.3.3755.peg or 1094483.3.683.peg | -
N-acetyl-L,L-diaminopimelate deacetylase irreversible | H2O + N6-Acetyl-LL-2,6-diaminoheptanedioate → LL-2,6-Diaminoheptanedioate + Acetate | cytosol | - | 1094483.3.3044_17.peg | -
diaminopimelate epimerase | LL-2,6-Diaminoheptanedioate ⇌ meso-2,6-Diaminoheptanedioate | cytosol | 5.1.1.7 | ABNIH19_RS35300 | -
diaminopimelate decarboxylase | meso-2,6-Diaminoheptanedioate + H+ → CO2 + L-lysine | cytosol | 4.1.1.20 | 1094483.3.195_21.peg or 1094483.3.3017_22.peg or 1094483.3.967_22.peg | -
Lysine 2,3-aminomutase (EC 5.4.3.2) | L-lysine ⇌ (3S)-3,6-Diaminohexanoate | cytosol | 5.4.3.2 | ABNIH19_RS23010 | -
succinyl-diaminopimelate desuccinylase | H2O + N-Succinyl-LL-2,6-diaminoheptanedioate → LL-2,6-Diaminoheptanedioate + Succinate | cytosol | 3.5.1.18 | 1094483.3.163.peg | -

Subsystem: Lysine metabolism